Vitamin B12 metabolism in Lachnospira multipara D15d
Subsystem of AGORA2 Lachnospira multipara D15d, a genome-scale metabolic model of Lachnospira multipara D15d, version 2.01. It holds 6 reactions.
Reactions are grouped by the subsystem they have in other AGORA2 strains.

1. Cobinamide adenyltransferase (CBIAT), EC 2.5.1.17
   ATP + Cobinamide + H+ ⇌ Adenosyl cobinamide + triphosphate(5-)  (cytoplasm)
   MetaNetX MNXR81868

2. Adenosyl cobinamide kinase (ADOCBIK), EC 2.7.1.156
   Adenosyl cobinamide + ATP → Adenosyl cobinamide phosphate + ADP + H+  (cytoplasm)
   MetaNetX MNXR81559

3. Adenosyl cobinamide phosphate guanyltransferase (ACBIPGT), EC 2.7.1.156
   Adenosyl cobinamide phosphate + GTP + H+ → Adenosine-GDP-cobinamide + Diphosphate  (cytoplasm)
   MetaNetX MNXR356

4. Adenosylcobalamin 5-phosphate synthase (ADOCBLS), EC 3.1.3.73
   Adenosine-GDP-cobinamide + N1-(alpha-D-ribosyl)-5,6-dimethylbenzimidazole → Adenosylcobalamin + GMP + H+  (cytoplasm)
   MetaNetX MNXR81563

5. Oxygen Independent coproporphyrinogen-III oxidase (CPPPGO2), EC 1.3.99.22
   2 S-Adenosyl-L-methionine + Coproporphyrinogen III → 2 CO2 + 2 5-Deoxyadenosine + 2 L-methionine + Protoporphyrinogen IX  (cytoplasm)
   MetaNetX MNXR1273

6. alpha-ribazole 5-phosphate phosphatase (RZ5PP), EC 3.1.3.-
   N1-(5-Phospho-alpha-D-ribosyl)-5,6-dimethylbenzimidazole + H2O → phosphate + N1-(alpha-D-ribosyl)-5,6-dimethylbenzimidazole  (cytoplasm)
   MetaNetX MNXR4671